EMBL GEMs Leptotrichia wadei DSM 19758: Murein Recycling
Organism: Leptotrichia wadei DSM 19758
15 reactions and 8 genes.
The model file names no subsystems; reactions are grouped by the subsystem or pathway that their identifiers have in BiGG, VMH, KEGG or MetaCyc, so a group may be only a fragment of its pathway.

- H2O + Two disacharide linked murein units, tetrapeptide corsslinked tetrapeptide (A2pm->D-ala) (middle of chain) → Two linked disacharide tetrapeptide murein units (uncrosslinked, middle of chain) in the periplasm. Murein D,D-endopeptidase (murein4px4p) (periplasm), no gene assigned.
- Two linked disacharide tetrapeptide murein units (uncrosslinked, middle of chain) → 2 N-Acetyl-D-glucosamine(anhydrous)N-Acetylmuramyl-tetrapeptide in the periplasm. Murein lytic transglycosylase (murein4p4p) (periplasm), no gene assigned.
- N-Acetyl-D-glucosamine(anhydrous)N-Acetylmuramyl-tetrapeptide [periplasm] + H+ [periplasm] → N-Acetyl-D-glucosamine(anhydrous)N-Acetylmuramyl-tetrapeptide [cytosol] + H+ [cytosol]. GlcNAc-anhMurNAc tetrapeptide transport in via proton symport (periplasm), no gene assigned.
- N-Acetyl-D-glucosamine(anhydrous)N-Acetylmuramyl-tetrapeptide + H2O → D-Alanine + N-Acetyl-D-glucosamine(anhydrous)N-Acetylmuramyl-tripeptide in the cytosol. N-Acetyl-D-glucosamine(anhydrous)N-Acetylmuramyl-tetrapeptide L,D-carboxypeptidase, encoded by WP_018498814.1 or FVE73_RS07075 [WP_018499129_1].
- N-Acetyl-D-glucosamine(anhydrous)N-Acetylmuramyl-tripeptide + H2O → L-alanine-D-glutamate-meso-2,6-diaminoheptanedioate + N-Acetyl-D-glucosamine(anhydrous)N-Acetylmuramic acid in the cytosol. N-Acetyl-D-glucosamine(anhydrous)N-Acetylmuramyl-tripeptide amidase, encoded by FVE73_RS05060 [WP_018497967_1] or FVE73_RS09950 [WP_018498524_1].
- L-alanine-D-glutamate-meso-2,6-diaminoheptanedioate + H2O → Meso-2,6-Diaminoheptanedioate + L-alanine-D-glutamate in the cytosol. L-alanyl-gamma-D-glutamyl-meso-diaminopimelate hydrolase, no gene assigned.
- L-alanine-D-glutamate ⇌ L-alanine-L-glutamate in the cytosol. L-alanyl-gamma-glutamate epimerase (EC 5.1.1.20), no gene assigned.
- L-alanine-L-glutamate + H2O → L-Alanine + L-Glutamate in the cytosol. L-alanyl-gamma-L-glutamate peptidase (EC 3.4.13.18), encoded by FVE73_RS04860 [WP_018497925_1].
- L-alanine-D-glutamate-meso-2,6-diaminoheptanedioate + ATP + UDP-N-acetylmuramate → ADP + H+ + Phosphate + UDP-N-acetylmuramoyl-L-alanyl-D-gamma-glutamyl-meso-2,6-diaminopimelate in the cytosol. UDP-N-acetylmuramate:L-alanyl-gamma-D-glutamyl-meso-diaminopimelate ligase, no gene assigned.
- N-Acetyl-D-glucosamine(anhydrous)N-Acetylmuramic acid + H2O → N-Acetyl-D-glucosamine + 1,6-anhydrous-N-Acetylmuramate in the cytosol. N-Acetyl-D-glucosamine(anhydrous)N-Acetylmuramyl beta -1,4-N-acetylglucosaminidase, no gene assigned.
- N-Acetyl-D-glucosamine + ATP → N-Acetyl-D-glucosamine 6-phosphate + ADP + H+ in the cytosol. N-acetylglucosamine kinase (EC 2.7.1.59), no gene assigned.
- 1,6-anhydrous-N-Acetylmuramate + ATP + H2O → N-acetylmuramate 6-phosphate + ADP + H+ in the cytosol. 1,6-anhydrous-N-Acetylmuramate kinase, no gene assigned.
- H2O + Two disacharide linked murein units, pentapeptide corsslinked tripeptide (A2pm->A2pm) (middle of chain) → Two linked disacharide pentapeptide and tripeptide murein units (uncrosslinked, middle of chain) in the periplasm. Murein L,D-endopeptidase (murein5px3p) (periplasm), encoded by FVE73_RS04955 [WP_018497945_1] or sppA [WP_018498058_1] or FVE73_RS08150 [WP_018498093_1].
- Two linked disacharide tetrapeptide and tripeptide murein units (uncrosslinked, middle of chain) → N-Acetyl-D-glucosamine(anhydrous)N-Acetylmuramyl-tripeptide + N-Acetyl-D-glucosamine(anhydrous)N-Acetylmuramyl-tetrapeptide in the periplasm. Murein lytic transglycosylase (murein4p3p) (periplasm), no gene assigned.
- N-Acetyl-D-glucosamine(anhydrous)N-Acetylmuramyl-tripeptide + H2O → L-alanine-D-glutamate-meso-2,6-diaminoheptanedioate + N-Acetyl-D-glucosamine(anhydrous)N-Acetylmuramic acid in the periplasm. N-Acetyl-D-glucosamine(anhydrous)N-Acetylmuramyl-tripeptide amidase (periplasm), encoded by FVE73_RS09950 [WP_018498524_1].

Genes: FVE73_RS05060, FVE73_RS09950, WP_018498814.1, FVE73_RS07075, FVE73_RS04860, FVE73_RS04955, sppA, FVE73_RS08150